Sulfur metabolism in Escherichia coli O45:K1 (strain S88 / ExPEC)
Subsystem of Path2Models BMID000000141772, a genome-scale metabolic model of Escherichia coli O45:K1 (strain S88 / ExPEC). It holds 16 reactions and 27 genes.
The model assigns no subsystems; reactions are grouped by the KEGG pathway of their KEGG reaction, so a group may be only a fragment of its pathway. Arrows are two-way because the pipeline did not curate directions.

- acetate + L-cysteine zwitterion ⇌ O-acetyl-L-serine zwitterion + hydrogen sulfide in the intracellular. O3-acetyl-L-serine:hydrogen-sulfide 2-amino-2-carboxyethyltransferase (EC 2.5.1.47, 2.5.1.49, 2.5.1.65, 4.2.99.8), encoded by ECS88_2604 or ECS88_2610 or MetaCyc_GJWP_2598_MONOMER or MetaCyc_GJWP_2604_MONOMER.
- CoA + O-acetyl-L-serine zwitterion ⇌ acetyl-CoA(4-) + L-serine in the intracellular. acetyl-CoA:L-serine O-acetyltransferase (EC 2.3.1.30), encoded by ECS88_2131 or ECS88_4024 or MetaCyc_GJWP_4010_MONOMER.
- O-succinyl-L-homoserinate(1-) + hydrogen sulfide ⇌ homocysteine zwitterion + succinate(2-) in the intracellular. O4-succinyl-L-homoserine:hydrogen sulfide S-(3-amino-3-carboxypropyl)transferase (EC 2.5.1.-, 2.5.1.48, 4.2.99.9), encoded by ECS88_4390.
- CO(2) + ammonioacetaldehyde + succinate(2-) + HSO(3)(-) ⇌ 2-oxoglutarate + taurine + dioxygen in the intracellular. Taurine, 2-oxoglutarate:O2 oxidoreductase (sulfite-forming) (EC 1.14.11.17), encoded by ECS88_0365 or MetaCyc_GJWP_360_MONOMER.
- 2 H(+) + H2O + aldehyde + flavin mononucleotide + HSO(3)(-) ⇌ FMNH2 + dioxygen + an alkanesulfonate in the intracellular. alkanesulfonate, reduced-FMN:oxygen oxidoreductase (EC 1.14.14.5), encoded by MetaCyc_GJWP_964_MONOMER.
- 3 H2O + 3 NADP(+) + hydrogen sulfide ⇌ 3 H(+) + 3 NADPH + HSO(3)(-) in the intracellular. hydrogen-sulfide:NADP+ oxidoreductase (EC 1.8.1.2, 1.8.2.2), encoded by ECS88_3027 or ECS88_3028 or MetaCyc_GJWP_3013_MONOMER or MetaCyc_GJWP_3014_MONOMER.
- H(+) + thioredoxin disulfide + adenosine 3',5'-bisphosphate + HSO(3)(-) ⇌ thioredoxin + 3'-phosphoadenosine-5'-phosphosulfate in the intracellular. adenosine 3',5'-bisphosphate,sulfite:oxidized-thioredoxin oxidoreductase (3'-phosphoadenosine-5'-phosphosulfate -forming) (EC 1.8.4.8), encoded by ECS88_3026 or MetaCyc_GJWP_3012_MONOMER.
- H(+) + 3'-phosphoadenosine-5'-phosphosulfate + ADP ⇌ adenosine 5'-phosphosulfate + ATP in the intracellular. ATP:adenylylsulfate 3'-phosphotransferase (EC 2.7.1.25), encoded by ECS88_3021 or ECS88_4808 or MetaCyc_GJWP_3007_MONOMER.
- H(+) + ATP + sulfate ⇌ diphosphate(3-) + adenosine 5'-phosphosulfate in the intracellular. ATP:sulfate adenylyltransferase (EC 2.7.7.4), encoded by ECS88_3022 or ECS88_3023 or MetaCyc_GJWP_3008_MONOMER or MetaCyc_GJWP_3009_MONOMER.
- H2O + 3'-phosphoadenosine-5'-phosphosulfate ⇌ adenosine 5'-phosphosulfate + phosphate in the intracellular. 3'-Phospho-5'-adenylyl sulfate 3'-phosphohydrolase (EC 3.1.3.7), encoded by ECS88_4808 or ECS88_3021.
- H(+) + sulfate + ADP ⇌ adenosine 5'-phosphosulfate + phosphate in the intracellular. ADP:sulfate adenylyltransferase (EC 2.7.7.5), encoded by ECS88_3022 or ECS88_3023.
- H2O + adenosine 5'-phosphosulfate ⇌ 2 H(+) + AMP + sulfate in the intracellular. Adenylylsulfate sulfohydrolase (EC 3.6.2.1), encoded by ECS88_3022 or ECS88_3023.
- 8 H(+) + 3 reduced ferredoxin + HSO(3)(-) ⇌ 3 oxidized ferredoxin + 3 H2O + hydrogen sulfide in the intracellular. Hydrogen-sulfide:ferredoxin oxidoreductase (EC 1.8.7.1), encoded by ECS88_3027 or ECS88_3028.
- 3 H2O + hydrogen sulfide + an oxidized electron acceptor ⇌ 6 H(+) + AH2 + HSO(3)(-) in the intracellular. hydrogen-sulfide:acceptor oxidoreductase (EC 1.8.99.1), encoded by ECS88_3027 or ECS88_3028.
- H(+) + hydrogen cyanide + trioxidosulfanidosulfate(1-) ⇌ H(+) + isothiocyanic acid + HSO(3)(-) in the intracellular. thiosulfate:cyanide sulfurtranserase (EC 2.8.1.1), encoded by MetaCyc_GJWP_1451_MONOMER or MetaCyc_GJWP_3798_MONOMER.
- CoA + O-succinyl-L-homoserinate(1-) ⇌ L-homoserine zwitterion + succinyl-CoA(5-) in the intracellular. Succinyl-CoA:L-homoserine O-succinyltransferase (EC 2.3.1.46), encoded by ECS88_4478.

Genes: ECS88_3022, ECS88_3023, MetaCyc_GJWP_3008_MONOMER, MetaCyc_GJWP_3009_MONOMER, ECS88_3021, ECS88_4808, MetaCyc_GJWP_3007_MONOMER, ECS88_4390, ECS88_2604, ECS88_2610, MetaCyc_GJWP_2598_MONOMER, MetaCyc_GJWP_2604_MONOMER, ECS88_2131, ECS88_4024, MetaCyc_GJWP_4010_MONOMER, ECS88_4478, ECS88_0365, MetaCyc_GJWP_360_MONOMER, ECS88_3026, MetaCyc_GJWP_3012_MONOMER, ECS88_3027, ECS88_3028, MetaCyc_GJWP_3013_MONOMER, MetaCyc_GJWP_3014_MONOMER, MetaCyc_GJWP_964_MONOMER, MetaCyc_GJWP_1451_MONOMER, MetaCyc_GJWP_3798_MONOMER